Nitrogen cycle - Paracoccus versutus
KEGG pathway pver01310
Organism: Paracoccus versutus (Prokaryotes > Bacteria > Alphaproteobacteria > Paracoccus)
Genes are placed on KEGG's reference pathway by orthology. The organism may not use every step.
Class: Pathway map

Denitrification, nitrate => nitrogen (module M00529, complete in this genome)
1) Nitrate => Nitrite. Nitrite + Acceptor + H2O <=> Nitrate + Reduced acceptor (R00798, EC 1.7.99.-). Catalysed by nitrate reductase / nitrite oxidoreductase, alpha subunit: E3U25_07715; nitrate reductase / nitrite oxidoreductase, beta subunit: narH (E3U25_07710); assimilatory nitrate reductase catalytic subunit: E3U25_08405; nitrate reductase gamma subunit: narI (E3U25_07700).
2) Nitrite => Nitric oxide. Nitric oxide + H2O + Ferricytochrome c <=> Nitrite + Ferrocytochrome c + H+ (R00783, EC 1.7.2.1). Catalysed by nitrite reductase (NO-forming) / hydroxylamine reductase: E3U25_21680. Alternatively: Nitric oxide + H2O + Oxidized azurin <=> Nitrite + Reduced azurin + H+ (R00785, EC 1.7.2.1). Catalysed by nitrite reductase (NO-forming) / hydroxylamine reductase: E3U25_21680.
3) Nitric oxide => Nitrous oxide. 2 Nitric oxide + 2 Ferrocytochrome c + 2 H+ <=> Nitrous oxide + 2 Ferricytochrome c + H2O (R00294, EC 1.7.2.5). Catalysed by nitric oxide reductase subunit B: E3U25_21700.
4) Nitrous oxide => Nitrogen. Nitrogen + 2 Ferricytochrome c + H2O <=> Nitrous oxide + 2 Ferrocytochrome c + 2 H+ (R02804, EC 1.7.2.4). Catalysed by nitrous-oxide reductase: nosZ (E3U25_07630).

Dissimilatory nitrate reduction, nitrate => ammonia (module M00530, partly present)
1) Nitrate => Nitrite. Reaction R00798 (E3U25_07715, narH, E3U25_08405, narI), as in step 1 of module M00529. Alternatively: Nitrate + Hydroquinone <=> Nitrite + Quinone + H2O (R09497, EC 1.7.5.1). Catalysed by nitrate reductase / nitrite oxidoreductase, alpha subunit: E3U25_07715; nitrate reductase / nitrite oxidoreductase, beta subunit: narH; nitrate reductase gamma subunit: narI.
2) Nitrite => Ammonia. Ammonia + 3 NAD+ + 2 H2O <=> Nitrite + 3 NADH + 3 H+ (R00787, EC 1.7.1.4). Catalysed by nitrite reductase [NAD(P)H] small subunit: nirD (E3U25_08415); nitrite reductase [NAD(P)H] large subunit: E3U25_08420.

Modules complete in this genome
Denitrification, nitrate => nitrogen (M00529)
Assimilatory nitrate reduction, nitrate => ammonia (M00531)
